Reactions with no subsystem in Salmonella enterica subsp enterica serovar Agona str 42 E 09
Subsystem of AGORA2 Salmonella enterica subsp enterica serovar Agona str 42 E 09, a genome-scale metabolic model of Salmonella enterica subsp enterica serovar Agona str 42 E 09, version 2.01. It holds 34 reactions and 22 genes.

1. ATP synthase (four protons for one ATP), periplasmatic
   ADP [cytosol] + 4 proton [periplasm] + hydrogenphosphate [cytosol] -> ATP [cytosol] + Water [cytosol] + 3 proton [cytosol]

2. cytochrome oxidase bd (ubiquinol-8: 2 protons), periplasmatic
   2 proton [cytosol] + 0.5 O2 [cytosol] + Ubiquinol-8 [cytosol] -> Water [cytosol] + 2 proton [periplasm] + Ubiquinone-8 [cytosol]

3. formate dehydrogenase (quinone-8: 2 protons), periplasmatic
   Formate [cytosol] + 3 proton [cytosol] + Ubiquinone-8 [cytosol] -> Carbon dioxide [cytosol] + 2 proton [periplasm] + Ubiquinol-8 [cytosol]

4. Fe2 NAD oxidoreductase
   2 Fe2+ + proton + Nicotinamide adenine dinucleotide <-> 2 Fe3+ + Nicotinamide adenine dinucleotide - reduced  (cytosol)
   Genes: SA42_RS17765
   MetaNetX MNXR7459

5. bio1
   0.0079397 10-Formyltetrahydrofolate + 0.0079397 2-Demethylmenaquinone 8 + 0.0079397 5-Methyltetrahydrofolate + 0.0079397 acyl carrier protein + 0.0018061 Peptidoglycan polymer (n subunits) + 0.0079397 Adenosylcobalamin + 0.26756 L-alanine + 0.0079397 S-Adenosyl-L-methionine + 0.1934 L-arginine + 0.14833 L-asparagine + 0.14833 L-aspartate + 41.2914 ATP + 0.0079397 calcium(2+) + 0.0079397 Chloride + 0.0085871 cardiolipin (tetraoctadecanoyl, n-C18:0) + 0.0085871 cardiolipin (14-methyl-hexadecanoyl, anteiso-C17) + 0.0085871 cardiolipin (15-methyl-hexadecanoyl, iso-C17) + 0.0079397 Coenzyme A + 0.0079397 Co2+ + 0.025039 core oligosaccharide lipid A + 0.026124 CTP + 0.0079397 Cu2+ + 0.056954 L-cysteine + 0.012872 dATP + 0.014001 dCTP + 0.014001 dGTP + DNA replication + 0.02504 dTDP-L-rhamnose + 0.012872 dTTP + 0.0079397 Flavin adenine dinucleotide oxidized + 0.0079397 Fe2+ + 0.0079397 Fe3+ + 0.261 L-glutamine + 0.261 L-glutamate + 0.40933 Glycine + 0.0079397 Reduced glutathione + 0.042403 GTP + 41.257 proton + 0.081948 L-histidine + 0.27043 L-isoleucine + 0.0079397 potassium + 0.02504 KDO(2)-lipid IV(A) with laurate + 0.34746 L-leucine + 0.3237 L-lysine + 0.1135 L-methionine + 0.0079397 magnesium + 0.0079397 Mn2+ + 0.0079397 Menaquinone 8 + 0.0079397 Nicotinamide adenine dinucleotide + 0.0079397 Nicotinamide adenine dinucleotide phosphate + 0.0085871 phosphatidylethanolamine (dioctadecanoyl, n-C18:0) + 0.0085871 Phosphatidylethanolamine (14-methyl-hexadecanoyl, anteiso-C17) + 0.0085871 Phosphatidylethanolamine (15-methyl-hexadecanoyl, iso-C17) + 0.0085871 Phosphatidylglycerol (dioctadecanoyl, n-C18:0) + 0.0085871 Phosphatidylglycerol (14-methyl-hexadecanoyl, anteiso-C17) + 0.0085871 Phosphatidylglycerol (15-methyl-hexadecanoyl, iso-C17) + 0.17619 L-phenylalanine + 0.0079397 Protoheme + 0.16103 L-proline + Protein biosynthesis + 0.0079397 Putrescine + 0.0079397 Pyridoxal 5-phosphate + 0.0079397 Ubiquinone-8 + 0.0079397 Riboflavin + RNA transcription + 0.21675 L-serine + 0.0079397 Siroheme + 0.0079397 sulfate + 0.0079397 Spermidine + 0.0079397 5,6,7,8-Tetrahydrofolate + 0.0079397 Thiamine diphosphate + 0.18684 L-threonine + 0.054496 L-tryptophan + 0.11104 L-tyrosine + 0.0018061 Undecaprenyl diphosphate + 0.028225 UTP + 0.30772 L-valine + 0.0079397 Zinc -> 0.0072242 Peptidoglycan polymer (n-1 subunits) + 41.257 ADP + 0.0079397 apoprotein + Produced biomass + 0.0079397 Cobinamide + 0.0079397 5,6-Dimethylbenzimidazole + 45.354 Water + 41.2491 hydrogenphosphate + 0.18489 Diphosphate  (cytosol)

6. flavin reductase (NAD), EC 1.5.1.36, 1.5.1.41
   proton + Nicotinamide adenine dinucleotide - reduced + Riboflavin -> Nicotinamide adenine dinucleotide + Reduced riboflavin  (cytosol)
   Genes: SA42_RS11940
   MetaNetX MNXR82867

7. frdo, EC 1.18.1.2
   Reduced ferredoxin + Nicotinamide adenine dinucleotide phosphate -> Oxidized ferredoxin + proton + Nicotinamide adenine dinucleotide phosphate - reduced  (cytosol)
   Genes: SA42_RS14395 or WP_000796301.1

8. hydrogenase (ubiquinone-8: 2 protons), periplasmatic
   Hydrogen [cytosol] + 2 proton [cytosol] + Ubiquinone-8 [cytosol] -> 2 proton [periplasm] + Ubiquinol-8 [cytosol]

9. NADH dehydrogenase (ubiquinone-8 ), EC 1.6.5.3
   proton + Nicotinamide adenine dinucleotide - reduced + Ubiquinone-8 -> Nicotinamide adenine dinucleotide + Ubiquinol-8  (cytosol)
   Genes: SA42_RS11400 or WP_000211053.1
   MetaNetX MNXR83430

10. NADH dehydrogenase (ubiquinone-8 & 3.5 protons), periplasmatic
   4.5 proton [cytosol] + Nicotinamide adenine dinucleotide - reduced [cytosol] + Ubiquinone-8 [cytosol] -> 3.5 proton [periplasm] + Nicotinamide adenine dinucleotide [cytosol] + Ubiquinol-8 [cytosol]

11. Nitrate reductase (Ubiquinol-8), periplasmatic
   2 proton [cytosol] + Nitrate [cytosol] + Ubiquinol-8 [cytosol] -> Water [cytosol] + 2 proton [periplasm] + Nitrite [cytosol] + Ubiquinone-8 [cytosol]

12. nitrite Reductase (NADH), EC 1.7.1.15
   5 proton + 3 Nicotinamide adenine dinucleotide - reduced + Nitrite -> 2 Water + 3 Nicotinamide adenine dinucleotide + Ammonium  (cytosol)
   Genes: 1265648.3.3065_49.peg
   MetaNetX MNXR83471

13. Nitrite reductase (NADP), EC 1.7.1.4
   5 proton + 3 Nicotinamide adenine dinucleotide phosphate - reduced + Nitrite -> 2 Water + 3 Nicotinamide adenine dinucleotide phosphate + Ammonium  (cytosol)
   Genes: 1265648.3.3065_49.peg
   MetaNetX MNXR83472

14. Cytochrome c nitrite reductase, EC 1.7.2.2
   6 Ferricytochrome c + 2 Water + Ammonium <-> 6 Ferrocytochrome C + 8 proton + Nitrite  (cytosol)
   Genes: SA42_RS28365
   MetaNetX MNXR93873

15. Respiratory nitrate reductase, periplasmic (Ubiquinol), periplasmatic
   Nitrate [periplasm] + Ubiquinol-8 [cytosol] -> Water [periplasm] + Nitrite [periplasm] + Ubiquinone-8 [cytosol]

16. Ammonia-forming cytochrome c nitrite reductase, periplasmic (Menaquinol), periplasmatic
   2 proton [periplasm] + 3 Menaquinol 8 [cytosol] + Nitrite [periplasm] -> 2 Water [periplasm] + 3 Menaquinone 8 [cytosol] + Ammonium [periplasm]

17. Hydrogenase (menaquinone8: 2 protons), periplasmatic
   Hydrogen [cytosol] + 2 proton [cytosol] + Menaquinone 8 [cytosol] -> 2 proton [periplasm] + Menaquinol 8 [cytosol]

18. Cytochrome oxidase, proton pump (Menaquinol), periplasmatic
   4 proton [cytosol] + Menaquinol 8 [cytosol] + 0.5 O2 [cytosol] -> Water [cytosol] + 4 proton [periplasm] + Menaquinone 8 [cytosol]

19. NADH dehydrogenase (menaquinone-8 & 0 protons), EC 1.6.5.3
   proton + Menaquinone 8 + Nicotinamide adenine dinucleotide - reduced -> Menaquinol 8 + Nicotinamide adenine dinucleotide  (cytosol)
   Genes: WP_000211053.1 or SA42_RS11400
   MetaNetX MNXR83428

20. cytochrome oxidase bd (menaquinol-8: 2 protons), periplasmatic
   2 proton [cytosol] + Menaquinol 8 [cytosol] + 0.5 O2 [cytosol] -> Water [cytosol] + 2 proton [periplasm] + Menaquinone 8 [cytosol]

21. Dimethyl sulfoxide reductase (Menaquinol 8), EC 1.8.5.3
   Dimethyl sulfoxide + Menaquinol 8 -> Dimethyl sulfide + Water + Menaquinone 8  (cytosol)
   Genes: (SA42_RS10230 or SA42_RS26975 or SA42_RS15370) and (SA42_RS10225 or SA42_RS26970) and (SA42_RS26965 or SA42_RS10220 or SA42_RS27020)
   MetaNetX MNXR26703

22. Dimethyl sulfoxide reductase (Menaquinol), periplasmatic
   Dimethyl sulfoxide [periplasm] + Menaquinol 8 [cytosol] -> Dimethyl sulfide [periplasm] + Water [periplasm] + Menaquinone 8 [cytosol]

23. Nitrate reductase (Menaquinol-8), periplasmatic
   2 proton [cytosol] + Menaquinol 8 [cytosol] + Nitrate [cytosol] -> Water [cytosol] + 2 proton [periplasm] + Menaquinone 8 [cytosol] + Nitrite [cytosol]

24. Respiratory nitrate reductase, periplasmic (Menaquinol), periplasmatic
   Menaquinol 8 [cytosol] + Nitrate [periplasm] -> Water [periplasm] + Menaquinone 8 [cytosol] + Nitrite [periplasm]

25. Ammonia-forming cytochrome c nitrite reductase, periplasmic (Ubiquinol), periplasmatic
   2 proton [periplasm] + Nitrite [periplasm] + 3 Ubiquinol-8 [cytosol] -> 2 Water [periplasm] + Ammonium [periplasm] + 3 Ubiquinone-8 [cytosol]

26. Trimethylamine N-oxide reductase (menaquinol 8), EC 1.6.6.9
   proton + Menaquinol 8 + Trimethylamine N-oxide -> Water + Menaquinone 8 + trimethylamine  (cytosol)
   Genes: (SA42_RS10225 or SA42_RS26970) and (SA42_RS27020 or SA42_RS10220 or SA42_RS26965) and (SA42_RS15370 or SA42_RS10230 or SA42_RS26975)
   MetaNetX MNXR26708

27. Trimethylamine N-oxide reductase menaquinol 8 (extracellular) irreversible, periplasmatic
   proton [periplasm] + Menaquinol 8 [cytosol] + Trimethylamine N-oxide [periplasm] -> Water [periplasm] + Menaquinone 8 [cytosol] + trimethylamine [periplasm]

28. Trimethylamine N-oxide reductase demethylmenaquinol 8 (extracellular), periplasmatic
   2-Demethylmenaquinol 8 [cytosol] + proton [periplasm] + Trimethylamine N-oxide [periplasm] <-> 2-Demethylmenaquinone 8 [cytosol] + Water [periplasm] + trimethylamine [periplasm]

29. Hydrogenase (Demethylmenaquinone-8: 2 protons), EC 1.12.99.6
   2-Demethylmenaquinone 8 + Hydrogen -> 2-Demethylmenaquinol 8  (cytosol)
   Genes: (SA42_RS20600 or SA42_RS15020) and (SA42_RS14875 or SA42_RS15765 or SA42_RS20615)
   MetaNetX MNXR69268

30. Dimethyl sulfoxide reductase (Demethylmenaquinol 8), EC 1.8.5.3
   2-Demethylmenaquinol 8 + Dimethyl sulfoxide -> 2-Demethylmenaquinone 8 + Dimethyl sulfide + Water  (cytosol)
   Genes: (SA42_RS10230 or SA42_RS26975 or SA42_RS15370) and (SA42_RS26965 or SA42_RS10220 or SA42_RS27020) and (SA42_RS10225 or SA42_RS26970)
   MetaNetX MNXR26772

31. NADH dehydrogenase (demethylmenaquinone-8 & 0 protons), EC 1.6.5.3
   2-Demethylmenaquinone 8 + proton + Nicotinamide adenine dinucleotide - reduced -> 2-Demethylmenaquinol 8 + Nicotinamide adenine dinucleotide  (cytosol)
   Genes: SA42_RS11400 or WP_000211053.1
   MetaNetX MNXR26765

32. Dimethyl sulfoxide reductase (2-demethylmenaquinone), periplasmatic
   2-Demethylmenaquinol 8 [cytosol] + Dimethyl sulfoxide [periplasm] -> 2-Demethylmenaquinone 8 [cytosol] + Dimethyl sulfide [periplasm] + Water [periplasm]

33. Trimethylamine N-oxide reductase (demethylmenaquinol 8), EC 1.6.6.9
   2-Demethylmenaquinol 8 + proton + Trimethylamine N-oxide -> 2-Demethylmenaquinone 8 + Water + trimethylamine  (cytosol)
   Genes: (SA42_RS26975 or SA42_RS10230 or SA42_RS15370) and (SA42_RS10220 or SA42_RS26965 or SA42_RS27020) and (SA42_RS10225 or SA42_RS26970)
   MetaNetX MNXR26771

34. sn-glycerol 3-phosphate:quinone oxidoreductase
   Glycerol 3-phosphate + Chinone <-> Dihydroxyacetone phosphate + Hydroquinone  (cytosol)
   Genes: WP_000448178.1

Genes: SA42_RS10230, SA42_RS26975, SA42_RS15370, SA42_RS10225, SA42_RS26970, SA42_RS26965, SA42_RS10220, SA42_RS27020, SA42_RS17765, SA42_RS11940, SA42_RS14395, WP_000796301.1, SA42_RS20600, SA42_RS15020, SA42_RS14875, SA42_RS15765, SA42_RS20615, WP_000211053.1, SA42_RS11400, 1265648.3.3065_49.peg, SA42_RS28365, WP_000448178.1